# Cardiolipin Biosynthesis CL(8:0/18:0/i-18:0/i-19:0) (SMP0239526)

Organism: Homo sapiens
Category: Metabolite Pathway / Metabolic

## Description
Cardiolipin (CL) is an important component of the inner mitochondrial membrane where it constitutes about 20% of the total lipid composition. It is essential for the optimal function of numerous enzymes that are involved in mitochondrial energy metabolism (Wikipedia). Cardiolipin biosynthesis occurs mainly in the mitochondria, but there also exists an alternative synthesis route for CDP-diacylglycerol that takes place in the endoplasmic reticulum. This second route may supplement this pathway. All membrane-localized enzymes are coloured dark green in the image. First, dihydroxyacetone phosphate (or glycerone phosphate) from glycolysis is used by the cytosolic enzyme glycerol-3-phosphate dehydrogenase [NAD(+)] to synthesize sn-glycerol 3-phosphate. Second, the mitochondrial outer membrane enzyme glycerol-3-phosphate acyltransferase esterifies an acyl-group to the sn-1 position of sn-glycerol 3-phosphate to form 1-acyl-sn-glycerol 3-phosphate (lysophosphatidic acid or LPA). Third, the enzyme 1-acyl-sn-glycerol-3-phosphate acyltransferase converts LPA into phosphatidic acid (PA or 1,2-diacyl-sn-glycerol 3-phosphate) by esterifying an acyl-group to the sn-2 position of the glycerol backbone. PA is then transferred to the inner mitochondrial membrane to continue cardiolipin synthesis. Fourth, magnesium-dependent phosphatidate cytidylyltransferase catalyzes the conversion of PA into CDP-diacylglycerol. Fifth, CDP-diacylglycerol--glycerol-3-phosphate 3-phosphatidyltransferase synthesizes phosphatidylglycerophosphate (PGP). Sixth, phosphatidylglycerophosphatase and protein-tyrosine phosphatase dephosphorylates PGP to form phosphatidylglycerol (PG). Last, cardiolipin synthase catalyzes the synthesis of cardiolipin by transferring a phosphatidyl group from a second CDP-diacylglycerol to PG. It requires a divalent metal cation cofactor.

## Reactions among these elements
1. Dihydroxyacetone phosphate + NADH => Glycerol 3-phosphate + NAD; enzyme: Glycerol-3-phosphate dehydrogenase [NAD(+)], cytoplasmic (GPD1)
2. Octanoyl-CoA + Glycerol 3-phosphate => Coenzyme A + LysoPA(8:0/0:0); enzyme: Glycerol-3-phosphate acyltransferase (GPAM)
3. LysoPA(8:0/0:0) + Stearoyl-CoA => Coenzyme A + PA(8:0/18:0); enzyme: 1-Acyl-sn-glycerol-3-phosphate acyltransferase epsilon

## Proteins
Glycerol-3-phosphate dehydrogenase [NAD(+)], cytoplasmic (GPD1, P21695); 1-Acyl-sn-glycerol-3-phosphate acyltransferase epsilon (AGPAT5, Q9NUQ2); Phosphatidate cytidylyltransferase 2 (CDS2, O95674); CDP-diacylglycerol--glycerol-3-phosphate 3-phosphatidyltransferase, mitochondrial (PGS1, Q32NB8); Phosphatidylglycerophosphatase and protein-tyrosine phosphatase 1 (PTPMT1, Q8WUK0); Cardiolipin synthase (CRLS1, Q9UJA2); Glycerol-3-phosphate acyltransferase

## Genes in the diagram
GPAM

## Metabolites
CDP-DG(i-18:0/i-19:0); Coenzyme A; Cytidine monophosphate; Cytidine triphosphate; Dihydroxyacetone phosphate; Glycerol 3-phosphate; Hydrogen Ion; LysoPA(8:0/0:0); NAD; NADH; Octanoyl-CoA; PA(8:0/18:0); PG(16:0/16:0); Phosphate; Pyrophosphate; Stearoyl-CoA; Water

## References
PMID 16678169, PMID 21173190, PMID 22409430, PMID 16460752, PMID 24549054, PMID 7772607, PMID 14702039, PMID 17974005